# De Novo Triacylglycerol Biosynthesis TG(a-21:0/17:0/21:0) (SMP0038049, PW038953)

Organism: Homo sapiens
Category: Metabolic

## Steps
1. NADH + Dihydroxyacetone phosphate + Hydrogen Ion => NAD + Glycerol 3-phosphate; catalyst: Glycerol-3-phosphate dehydrogenase [NAD(+)], cytoplasmic (GPD1)
2. Anteisoheneicosanoyl-CoA + Glycerol 3-phosphate => Coenzyme A + LPA(a-21:0/0:0); catalyst: Glycerol-3-phosphate acyltransferase 1, mitochondrial (GPAM)
3. Heptadecanoyl-CoA + LPA(a-21:0/0:0) => Coenzyme A + PA(a-21:0/17:0); catalyst: 1-acyl-sn-glycerol-3-phosphate acyltransferase alpha (AGPAT1)
4. Water + PA(a-21:0/17:0) => DG(a-21:0/17:0/0:0) + Phosphate; catalyst: Phosphatidate phosphatase LPIN1 (LPIN1)
5. Heneicosanoyl-CoA + DG(a-21:0/17:0/0:0) => Coenzyme A + TG(a-21:0/17:0/21:0); catalyst: Diacylglycerol O-acyltransferase 1 (DGAT1)

## Linked pathways
Glycolysis via Dihydroxyacetone phosphate

## Proteins
Glycerol-3-phosphate acyltransferase 1, mitochondrial (GPAM, Q9HCL2); Glycerol-3-phosphate dehydrogenase [NAD(+)], cytoplasmic (GPD1, P21695); 1-acyl-sn-glycerol-3-phosphate acyltransferase alpha (AGPAT1, Q99943); Diacylglycerol O-acyltransferase 1 (DGAT1, O75907); Phosphatidate phosphatase LPIN1 (LPIN1, Q14693)

## Metabolites
Anteisoheneicosanoyl-CoA; Coenzyme A; DG(a-21:0/17:0/0:0); Dihydroxyacetone phosphate; Glycerol 3-phosphate; Heneicosanoyl-CoA; Heptadecanoyl-CoA; Hydrogen Ion; LPA(a-21:0/0:0); NAD; NADH; PA(a-21:0/17:0); Phosphate; TG(a-21:0/17:0/21:0); Water

## Summary
A triglyceride (TG, triacylglycerol, TAG, or triacylglyceride) is an ester derived from glycerol and three fatty acids. Triglycerides are the main constituents of body fat in humans and other animals, as well as vegetable fat. They are also present in the blood to enable the bidirectional transference of adipose fat and blood glucose from the liver, and are a major component of human skin oils. (Wikipedia) De novo biosynthesis of triglycerides is also known as the phosphatidic acid pathway, and it is mainly associated with the liver and adipose tissue. All membrane-localized enzymes are coloured dark green in the image. First, dihydroxyacetone phosphate (or glycerone phosphate) from glycolysis is used by the cytosolic enzyme glycerol-3-phosphate dehydrogenase [NAD(+)] to synthesize sn-glycerol 3-phosphate. Second, the mitochondrial outer membrane enzyme glycerol-3-phosphate acyltransferase esterifies an acyl-group to the sn-1 position of sn-glycerol 3-phosphate to form 1-acyl-sn-glycerol 3-phosphate (lysophosphatidic acid or LPA). The next three steps are localized to the endoplasmic reticulum membrane. The enzyme 1-acyl-sn-glycerol-3-phosphate acyltransferase converts LPA into phosphatidic acid (1,2-diacyl-sn-glycerol 3-phosphate) by esterifying an acyl-group to the sn-2 position of the glycerol backbone. Next, magnesium-dependent phosphatidate phosphatase catalyzes the conversion of phosphatidic acid into diacylglycerol. Last, the enzyme diacylglycerol O-acyltransferase synthesizes triacylglycerol from diacylglycerol and a fatty acyl-CoA.

## References
PMID 18238778, PMID 21873652, PMID 16214399, PMID 8944226, PMID 24549054, PMID 7772607, PMID 14702039, PMID 17974005